One subsystem of AGORA2 Enterococcus faecalis Com1, a genome-scale metabolic model of Enterococcus faecalis Com1, version 2.01: 18 reactions and 2 genes.

- L-alanyl-L-aspartate + Water <=> L-alanine + L-aspartate in the cytosol. Hydrolysis of L-alanyl-L-aspartate (EC 3.4.11.23), encoded by UO1_RS13590 or UO1_RS08425.
- L-alanyl-L-glutamine + Water <=> L-alanine + L-glutamine in the cytosol. Hydrolysis of L-alanyl-L-glutamine (EC 3.4.11.23), encoded by UO1_RS13590 or UO1_RS08425.
- L-alanyl-L-glutamate + Water <=> L-alanine + L-glutamate in the cytosol. Hydrolysis of L-alanyl-L-glutamate (EC 3.4.11.23), encoded by UO1_RS13590 or UO1_RS08425.
- L-alanylglycine + Water <=> L-alanine + Glycine in the cytosol. Hydrolysis of L-alanylglycine (EC 3.4.11.23), encoded by UO1_RS13590 or UO1_RS08425.
- L-alanyl-L-histidine + Water <=> L-alanine + L-histidine in the cytosol. Hydrolysis of L-alanyl-L-histidine (EC 3.4.11.23), encoded by UO1_RS13590 or UO1_RS08425.
- L-alanyl-L-leucine + Water <=> L-alanine + L-leucine in the cytosol. Hydrolysis of L-alanyl-L-leucine (EC 3.4.11.23), encoded by UO1_RS13590 or UO1_RS08425.
- L-alanyl-L-threonine + Water <=> L-alanine + L-threonine in the cytosol. Hydrolysis of L-alanyl-L-threonine (EC 3.4.11.23), encoded by UO1_RS13590 or UO1_RS08425.
- Water + L-methionyl-L-alanine <=> L-alanine + L-methionine in the cytosol. Hydrolysis of L-methionyl-L-alanine (EC 3.4.11.23), encoded by UO1_RS13590 or UO1_RS08425.
- Glycyl-L-methionine + Water <=> Glycine + L-methionine in the cytosol. Hydrolysis of Glycyl-L-methionine (EC 3.4.11.23), encoded by UO1_RS13590 or UO1_RS08425.
- Glycyl-L-asparagine + Water <=> L-asparagine + Glycine in the cytosol. Hydrolysis of Glycyl-L-asparagine (EC 3.4.11.23), encoded by UO1_RS13590 or UO1_RS08425.
- Glycyl-L-aspartate + Water <=> L-aspartate + Glycine in the cytosol. Hydrolysis of Glycyl-L-aspartate (EC 3.4.11.23), encoded by UO1_RS13590 or UO1_RS08425.
- Glycyl-L-glutamine + Water <=> L-glutamine + Glycine in the cytosol. Hydrolysis of Glycyl-L-glutamine (EC 3.4.11.23), encoded by UO1_RS13590 or UO1_RS08425.
- Glycyl-L-glutamate + Water <=> L-glutamate + Glycine in the cytosol. Hydrolysis of Glycyl-L-glutamate (EC 3.4.11.23), encoded by UO1_RS13590 or UO1_RS08425.
- Glycylleucine + Water <=> Glycine + L-leucine in the cytosol. Hydrolysis of Glycylleucine (EC 3.4.11.2), encoded by UO1_RS13590 or UO1_RS08425.
- Glycylphenylalanine + Water <=> Glycine + L-phenylalanine in the cytosol. Hydrolysis of Glycylphenylalanine (EC 3.4.11.2), encoded by UO1_RS13590 or UO1_RS08425.
- Glycylproline + Water <=> Glycine + L-proline in the cytosol. Hydrolysis of Prolylglycine (EC 3.4.13.18), encoded by UO1_RS13590 or UO1_RS08425.
- Glycyl-L-tyrosine + Water <=> Glycine + L-tyrosine in the cytosol. Hydrolysis of Glycyl-L-tyrosine (EC 3.4.11.23), encoded by UO1_RS13590 or UO1_RS08425.
- Gly-Cys + Water => L-cysteine + Glycine in the cytosol. Gly-Cys aminopeptidase, encoded by UO1_RS13590 or UO1_RS08425.

Genes: UO1_RS13590, UO1_RS08425

Subsystem: Peptide metabolism